One subsystem of AGORA2 Salmonella enterica subsp enterica serovar Typhimurium str STm12, a genome-scale metabolic model of Salmonella enterica subsp enterica serovar Typhimurium str STm12, version 2.01: 46 reactions and 72 genes.

1. 1-Pyrroline-4-hydroxy-2-carboxylate aminohydrolase (decyclizing), EC 3.5.4.22
   1-Pyrroline-4-hydroxy-2-carboxylate + H2O + H+ ⇌ 2,5-Dioxopentanoate + Ammonium  (cytosol)
   Genes: B580_RS33620

2. 5-deoxyadenosine nuclosidase
   5-Deoxyadenosine + H2O → 5-deoxyribose + Adenine  (cytosol)

3. acetylornithine transaminase, EC 2.6.1.11
   N(2)-acetyl-L-ornithine + 2-Oxoglutarate ⇌ 2-acetamido-5-oxopentanoate + L-glutamate  (cytosol)
   Genes: 1218152.3.4259_7.peg

4. glutamate 5-kinase, EC 2.7.2.11
   ATP + L-glutamate → ADP + L-Glutamate 5-phosphate  (cytosol)
   Genes: 1218152.3.349.peg

5. Glutamate-5-semialdehyde dehydrogenase, reversible, EC 1.2.1.41
   L-Glutamate 5-phosphate + H+ + NADPH ⇌ L-Glutamate 5-semialdehyde + NADP+ + phosphate  (cytosol)
   Genes: B580_RS47075

6. ornithine transacetylase, EC 2.3.1.35
   N(2)-acetyl-L-ornithine + L-glutamate ⇌ N-acetyl-L-glutamate(2-) + Ornithine  (cytosol)
   Genes: 1218152.3.4258.peg

7. acetylglutamate kinase, EC 2.7.2.8
   N-acetyl-L-glutamate(2-) + ATP → N-acetyl-L-gamma-glutamyl phosphate(3-) + ADP  (cytosol)
   Genes: (WP_001068659.1 or B580_RS47130) or (B580_RS47130 or WP_001068659.1)

8. L-Arginine:glycine amidinotransferase
   4-Aminobutanoate + L-arginine ⇌ 4-Guanidinobutanoate + Ornithine  (cytosol)
   Genes: B580_RS42550 or WP_000130175.1 or B580_RS36635 or B580_RS47190

9. 4-Guanidinobutanoate amidinohydrolase
   4-Guanidinobutanoate + H2O ⇌ 4-Aminobutanoate + Urea  (cytosol)
   Genes: WP_001180690.1 or B580_RS50220

10. Adenosylmethionine Decarboxylase, EC 4.1.1.50
   S-Adenosyl-L-methionine + H+ → S-Adenosylmethioninamine + CO2  (cytosol)
   Genes: B580_RS42055

11. allophanate hydrolase, EC 3.5.1.54
   Allophanate + H2O + 3 H+ → 2 CO2 + 2 Ammonium  (cytosol)
   Genes: B580_RS32160 and B580_RS32155

12. amidase, EC 3.5.1.4
   4-Guanidinobutanamide + H2O → 4-Guanidinobutanoate + Ammonium  (cytosol)
   Genes: B580_RS47005 or B580_RS32570

13. amidase, EC 3.5.1.4
   H2O + 2-Phenylacetamide → Ammonium + phenylacetate  (cytosol)
   Genes: B580_RS32570 or B580_RS47005

14. amidase, EC 3.5.1.4
   Acetamide + H2O → Acetate + Ammonium  (cytosol)
   Genes: B580_RS47005 or B580_RS32570

15. amidase, EC 3.5.1.4
   Acrylamide + H2O → acrylate + Ammonium  (cytosol)
   Genes: B580_RS47005 or B580_RS32570

16. Arginine deiminase, EC 3.5.3.6
   L-arginine + H2O → L-citrulline + Ammonium  (cytosol)
   Genes: (B580_RS37315 or WP_000410846.1) or (B580_RS37315 or WP_000410846.1)

17. arginine decarboxylase, EC 4.1.1.19
   L-arginine + H+ → agmatinium(2+) + CO2  (cytosol)
   Genes: B580_RS38110 or B580_RS35120 or (WP_001278579.1 or WP_000978690.1)

18. agmatinase, EC 3.5.3.11
   agmatinium(2+) + H2O → Putrescine + Urea  (cytosol)
   Genes: WP_000105550.1 or B580_RS35155

19. Spermidine:putrescine 4-aminobutyltransferase
   Putrescine + Spermidine ⇌ trimethylenediaminium + Homospermidine  (cytosol)
   Genes: B580_RS0228245 or B580_RS47235 or WP_000197217.1

20. Putrescine:putrescine 4-aminobutyltransferase (ammonia-forming)
   2 Putrescine ⇌ Homospermidine + Ammonium  (cytosol)
   Genes: B580_RS47235 or B580_RS0228245 or WP_000197217.1

21. Putrescine Transaminase, EC 2.6.1.29
   2-Oxoglutarate + Putrescine → 4-Aminobutanal + L-glutamate  (cytosol)
   Genes: WP_000581214.1 or B580_RS34470

22. Arginine racemase
   L-arginine ⇌ D-arginine  (cytosol)
   Genes: B580_RS35930 or B580_RS29275

23. Arginine succinyltransferase, EC 2.3.1.109
   L-arginine + Succinyl-CoA → CoA + H+ + N2-Succinyl-L-arginine  (cytosol)
   Genes: B580_RS51625 or WP_001263889.1

24. Succinylarginine dihydrolase, EC 2.6.1.69
   2 H2O + 2 H+ + N2-Succinyl-L-arginine → CO2 + 2 Ammonium + N2-Succinyl-L-ornithine  (cytosol)
   Genes: (WP_000123952.1 or B580_RS51635) or (WP_000410846.1 or B580_RS37315)

25. Succinylornithine transaminase, EC 2.6.1.81
   2-Oxoglutarate + N2-Succinyl-L-ornithine → L-glutamate + N2-Succinyl-L-glutamate 5-semialdehyde  (cytosol)
   Genes: B580_RS51620

26. Succinylglutamic semialdehyde dehydrogenase, EC 1.2.1.71
   H2O + NAD+ + N2-Succinyl-L-glutamate 5-semialdehyde → 2 H+ + NADH + N2-Succinyl-L-glutamate  (cytosol)
   Genes: B580_RS51630

27. Succinylglutamate desuccinylase, EC 3.5.1.96
   H2O + N2-Succinyl-L-glutamate → L-glutamate + Succinate  (cytosol)
   Genes: (WP_000368454.1 or B580_RS51640) or (WP_000368454.1 or B580_RS51640)

28. Carbamate kinase, EC 2.7.2.2
   ATP + CO2 + Ammonium ⇌ ADP + Carbamoyl phosphate + 2 H+  (cytosol)
   Genes: WP_000428751.1 or WP_000855337.1 or B580_RS37320 or B580_RS33050

29. N-acetylornithine carbamoyltransferase, EC 2.1.3.9
   N(2)-acetyl-L-ornithine + Carbamoyl phosphate → N-Acetyl-L-citrulline + phosphate  (cytosol)
   Genes: WP_001103265.1 or WP_001738516.1 or WP_000593016.1 or WP_000087323.1 or B580_RS42555 or B580_RS35165

30. Creatinine iminohydrolase
   creatinine + H2O + H+ ⇌ N-Methylhydantoin + Ammonium  (cytosol)
   Genes: WP_001176284.1 or B580_RS40225

31. Diamine oxidase
   1,5-Diaminopentane + H2O + O2 → 5-Aminopentanal + Hydrogen peroxide + Ammonium  (cytosol)
   Genes: WP_001094307.1

32. L-Erythro-4-Hydroxyglutamate:2-Oxoglutarate Aminotransferase, EC 2.6.1.1
   2-Oxoglutarate + erythro-4-hydroxy-L-glutamate(1-) → 4-hydroxy-2-oxoglutarate(2-) + L-glutamate  (cytosol)
   Genes: B580_RS46855 or WP_000462653.1

33. 2-dehydro-3-deoxy-phosphogluconate aldolase, EC 4.1.2.14
   4-hydroxy-2-oxoglutarate(2-) ⇌ glyoxylate + Pyruvate  (cytosol)
   Genes: (B580_RS48580 and (B580_RS0227675 or B580_RS48580 or B580_RS45340)) or (B580_RS0227675 or B580_RS48580 or B580_RS45340)

34. gamma-glutamyl-gamma aminobutyric acid dehydrogenase, EC 1.2.1.-
   gamma-glutamyl-gamma-butyraldehyde + H2O + NADP+ ⇌ gamma-glutamyl-gamma aminobutyric acid + 2 H+ + NADPH  (cytosol)
   Genes: B580_RS44255 or WP_001289141.1 or WP_000799940.1

35. Gamma-glutamyl-gamma aminobutyric acid dehydrogenase, NAD, EC 1.2.1.-
   gamma-glutamyl-gamma-butyraldehyde + H2O + NAD+ ⇌ gamma-glutamyl-gamma aminobutyric acid + 2 H+ + NADH  (cytosol)
   Genes: WP_001289141.1 or WP_000799940.1 or B580_RS44255

36. S-Adenosyl-L-methionine:[myelin-basic-protein]-arginine N-omega methyltransferase
   S-Adenosyl-L-methionine + [Myeline basic protein] L-arginine ⇌ S-Adenosyl-L-homocysteine + H+ + [Myeline basic protein] N(omega)-methyl-L-arginine  (cytosol)
   Genes: WP_000095958.1

37. N-Methylputrescine Hydrolase
   H2O + N-methylputrescinium(2+) + O2 → 4-Methylaminobutanal + Hydrogen peroxide + Ammonium  (cytosol)
   Genes: WP_001094307.1

38. methylthioadenosine nucleosidase, EC 3.2.2.16
   5-Methylthioadenosine + H2O → 5-Methylthio-D-ribose + Adenine  (cytosol)
   Genes: B580_RS42260 and B580_RS42260

39. L-ProlineNADP+ 5-oxidoreductase, EC 1.5.1.2
   NADP+ + L-proline ⇌ 1-Pyrroline-5-carboxylate + 2 H+ + NADPH  (cytosol)
   Genes: B580_RS33775 or WP_000412195.1

40. L-ProlineNAD+ 5-Oxidoreductase, EC 1.5.1.2, 1.5.99.8
   NAD+ + L-proline → 1-Pyrroline-5-carboxylate + 2 H+ + NADH  (cytosol)
   Genes: B580_RS33775 or WP_000412195.1

41. Proline Dehydrogenase, EC 1.5.-.-, 1.5.99.8
   FAD + L-proline → 1-Pyrroline-5-carboxylate + FADH2 + H+  (cytosol)
   Genes: B580_RS50905

42. Proline dehydrogenase (trans-4-Hydroxy-L-proline), EC 1.5.99.8
   trans-4-hydroxy-L-proline + FAD ⇌ L-1-Pyrroline-3-hydroxy-5-carboxylate + FADH2 + H+  (cytosol)
   Genes: B580_RS50905

43. Glutathionylspermidine amidase, EC 3.5.1.78
   Glutathionylspermidine + H2O → Reduced glutathione + Spermidine  (cytosol)
   Genes: B580_RS34865

44. Glutathionylspermidine synthetase, EC 6.3.1.8
   ATP + Reduced glutathione + Spermidine → ADP + Glutathionylspermidine + H+ + phosphate  (cytosol)
   Genes: B580_RS34865 or WP_000442833.1 or WP_000943932.1

45. Spermidine acetyltransferase, EC 2.3.1.57
   Acetyl-CoA + Spermidine → N(1)-acetylspermidinium(2+) + CoA + H+  (cytosol)
   Genes: B580_RS41255 or WP_000199997.1

46. Spermidine acetyltransferase (N8), EC 2.3.1.57, 2.6.1.29
   Acetyl-CoA + Spermidine → CoA + H+ + N(8)-acetylspermidinium(2+)  (cytosol)
   Genes: B580_RS41255 or WP_000199997.1

Subsystem: Arginine and proline metabolism